AGORA2 Escherichia coli 99 1781: Thiamine metabolism
Organism: Escherichia coli 99 1781
15 reactions and 22 genes.

- 5-amino-1-(5-phospho-D-ribosyl)imidazole + H2O → 4-Amino-5-hydroxymethyl-2-methylpyrimidine + glycolaldehyde + 0.5 O2 + phosphate in the cytosol. 4-amino-5-hydroxymethyl-2-methylpyrimidine synthetase, encoded by BC65_RS01400.
- 4-Amino-5-hydroxymethyl-2-methylpyrimidine + ATP → 4-Amino-2-methyl-5-phosphomethylpyrimidine + ADP + H+ in the cytosol. hydroxymethylpyrimidine kinase (ATP) (EC 2.7.1.49), encoded by BC65_RS10930.
- 4-Amino-2-methyl-5-phosphomethylpyrimidine + ATP → 2-Methyl-4-amino-5-hydroxymethylpyrimidine diphosphate + ADP in the cytosol. phosphomethylpyrimidine kinase (EC 2.7.4.7), encoded by 1005439.3.2850_18.peg.
- 2-Methyl-4-amino-5-hydroxymethylpyrimidine diphosphate + 4-Methyl-5-(2-phosphoethyl)-thiazole + H+ → Diphosphate + Thiamin monophosphate in the cytosol. thiamine-phosphate diphosphorylase (EC 2.5.1.3), encoded by BC65_RS01405.
- H2O + Thiamin monophosphate → phosphate + Thiamin in the cytosol. Thiamin Phosphatase (EC 3.1.3.1, 3.1.3.100, 3.1.3.2), encoded by WP_001302045.1.
- ATP + Thiamin → ADP + H+ + Thiamin monophosphate in the cytosol. thiamine kinase (EC 2.7.1.89), encoded by WP_001116570.1 or BC65_RS16860.
- ATP + Thiamin monophosphate → ADP + Thiamine diphosphate in the cytosol. thiamine-phosphate kinase (EC 2.7.4.16), encoded by WP_000742111.1 or BC65_RS20840.
- 2-Methyl-4-amino-5-hydroxymethylpyrimidine diphosphate + 4-Methyl-5-[2-(phosphonooxy)ethyl]-1,3-thiazole-2-carboxylate + 2 H+ ⇌ CO2 + Diphosphate + Thiamin monophosphate in the cytosol. Thiamine-phosphate diphosphorylase, encoded by 1005439.3.4936_5.peg.
- H2O + Thiamin → 4-Amino-5-hydroxymethyl-2-methylpyrimidine + 4-Methyl-5-(2-hydroxyethyl)-thiazole + H+ in the cytosol. thiaminase (EC 3.5.99.2), encoded by BC65_RS19665 or WP_001237072.1.
- 4-Methyl-5-(2-hydroxyethyl)-thiazole + ATP → 4-Methyl-5-(2-phosphoethyl)-thiazole + ADP + H+ in the cytosol. hydroxyethylthiazole kinase (EC 2.7.1.50), encoded by WP_001195634.1 or BC65_RS10925.
- 5-amino-1-(5-phospho-D-ribosyl)imidazole + H2O + NAD+ → 4-Amino-2-methyl-5-phosphomethylpyrimidine + 2 Formate + 3 H+ + NADH in the cytosol. 4-amino-2-methyl-5-phosphomethylpyrimidine synthetase, no gene assigned.
- 5-amino-1-(5-phospho-D-ribosyl)imidazole + S-Adenosyl-L-methionine → 4-Amino-2-methyl-5-phosphomethylpyrimidine + carbon monoxide + 5-Deoxyadenosine + Formate + 2 H+ + L-methionine in the cytosol. 4-amino-2-methyl-5-phosphomethylpyrimidine synthetase, encoded by 1005439.3.4937_16.peg.
- Adenylyl-[ThiS protein] + S-sulfanylcysteine-[IscS protein] + NADPH ⇌ AMP + HS-[IscS protein] + NADP+ + Thiocarboxy-[ThiS protein] in the cytosol. tRNA uracil 4-sulfurtransferase, encoded by 1005439.3.660_15.peg.
- 1-deoxy-D-xylulose 5-phosphate + Iminoglycine + Thiocarboxy-[ThiS protein] ⇌ 2-[(2R,5Z)-2-Carboxy-4-methylthiazol-5(2H)-ylidene]ethyl phosphate + 2 H2O + H+ + [ThiS protein] in the cytosol. Thiazole synthase, encoded by 1005439.3.4933.peg.
- ATP + L-cysteine + 1-deoxy-D-xylulose 5-phosphate + L-tyrosine → 4-Hydroxy-benzyl alcohol + 4-Methyl-5-(2-phosphoethyl)-thiazole + L-alanine + AMP + CO2 + H2O + H+ + Diphosphate in the cytosol. thiazole phosphate synthesis, encoded by (WP_001166238.1 or BC65_RS01415) and BC65_RS01420 and WP_000144581.1 and unknown genes and BC65_RS01410.

Genes: BC65_RS01400, 1005439.3.4937_16.peg, 1005439.3.4933.peg, WP_001195634.1, BC65_RS10925, BC65_RS10930, 1005439.3.2850_18.peg, 1005439.3.660_15.peg, WP_001302045.1, WP_001166238.1, BC65_RS01415, BC65_RS01420, WP_000144581.1, BC65_RS01410, WP_001116570.1, BC65_RS16860, BC65_RS19665, WP_001237072.1, WP_000742111.1, BC65_RS20840, BC65_RS01405, 1005439.3.4936_5.peg